SRR9274583.asm1 (Gibbons-Lab/2021_microbiome_course_data): Butanoate metabolism
Organism: an organism or community that the file does not name
12 reactions and 8 genes.
The model file names no subsystems; reactions are grouped by the subsystem or pathway that their identifiers have in BiGG, VMH, KEGG or MetaCyc, so a group may be only a fragment of its pathway.

- Acetaldehyde + Acetyl-CoA + H+ + NADH <=> S-acetoin + CoA + NAD+ in the cytosol. AAAN, encoded by k141_61_16 and k141_61_17 and k141_74_308.
- R Acetoin + NAD+ => Diacetyl + H+ + NADH in the cytosol. Acetoin dehydrogenase (EC 1.1.1.303), encoded by k141_48_45.
- Diacetyl + NADH + H+ => S-acetoin + NAD+ in the cytosol. SAOR, no gene assigned.
- R Acetoin + NADP+ => Diacetyl + H+ + NADPH in the cytosol. Acetoin dehydrogenase, encoded by k141_48_45.
- Butanol + NADP+ => Butanal + H+ + NADPH in the cytosol. Alcohol dehydrogenase (butanol) NADP depnedent (EC 1.1.1.-, 1.1.1.1, 1.1.1.188, 1.1.1.2, 1.1.1.21), encoded by k141_36_229.
- Butanal + H+ + NADH <=> 1-Butanol + NAD+ in the cytosol. Butanol synthase (EC 1.1.1.-), encoded by k141_36_229.
- Butanal + H+ + NADPH => 1-Butanol + NADP+ in the cytosol. Butanol synthase (NADPH) (EC 1.1.1.-, 1.1.1.1, 1.1.1.188, 1.1.1.2, 1.1.1.21), encoded by k141_36_229 or k141_39_97.
- Butanoyl-CoA + H+ + NADPH => Butanal + CoA + NADP+ in the cytosol. BNOCA, encoded by k141_36_229.
- Butanoyl-CoA + H+ + NADH => Butanal + CoA + NAD+ in the cytosol. Butyryl-coA reductase (NADH) (EC 1.2.1.10, 1.2.1.57, 1.2.1.87), encoded by k141_36_229.
- ATP + Butyrate (n-C4:0) <=> ADP + Butanoyl phosphate in the cytosol. Butyrate kinase (EC 2.7.2.7), no gene assigned.
- Butanoyl-CoA + Phosphate <=> Butanoyl phosphate + CoA in the cytosol. Phosphate butyryltransferase (EC 2.3.1.19), encoded by k141_74_377.
- CO2 + H2O <=> H+ + Bicarbonate in the cytosol. HCO3 equilibration reaction (EC 4.2.1.1), encoded by k141_14_25 (can also be spontaneous).